Flavonoid, isoflavonoid, and polyphenol metabolism in Helicobacter pylori NQ315
Subsystem of AGORA2 Helicobacter pylori NQ315, a genome-scale metabolic model of Helicobacter pylori NQ315, version 2.01. It holds 12 reactions and 8 genes.
Reactions are grouped by the subsystem they have in other AGORA2 strains.

1. hydroxycinnamoyl-CoA:anthocyanidin 3,5-diglucoside 5-O-glucoside-6-O-hydroxycinnamoyltransferase (HCCOAHCLT)
   Caffeoyl-CoA + Pelargonidin 3,5-di-beta-D-glucoside <=> Coenzyme A + proton + Pelargonidin 3-glucoside 5-caffeoylglucoside  (cytoplasm)
   Genes: HPNQ315_RS07300

2. hydroxycinnamoyl-CoA:anthocyanidin 3,5-diglucoside 5-O-glucoside-6-O-hydroxycinnamoyltransferase (HCCOAHCMLT)
   Caffeoyl-CoA + Delphinidin 3,5-diglucoside <=> Coenzyme A + Delphinidin 3-glucoside 5-caffoyl-glucoside + proton  (cytoplasm)
   Genes: HPNQ315_RS07300

3. hydroxycinnamoyl-CoA:anthocyanidin 3,5-diglucoside 5-O-glucoside-6-O-hydroxycinnamoyltransferase (HCCOAHCT)
   4-coumaroyl-CoA(4-) + Pelargonidin 3,5-di-beta-D-glucoside <=> Pelargonidin 3-O-beta-D-glucoside 5-O-(6-coumaroyl-beta-D-glucoside) + Coenzyme A  (cytoplasm)
   Genes: HPNQ315_RS07300

4. hydroxycinnamoyl-CoA:anthocyanidin 3,5-diglucoside 5-O-glucoside-6-O-hydroxycinnamoyltransferase (HCLCOAHCT)
   4-coumaroyl-CoA(4-) + Delphinidin 3,5-diglucoside <=> Delphinidin 3-O-beta-D-glucoside 5-O-(6-coumaroyl-beta-D-glucoside) + Coenzyme A  (cytoplasm)
   Genes: HPNQ315_RS07300

5. hydroxycinnamoyl-CoA:anthocyanidin 3,5-diglucoside 5-O-glucoside-6-O-hydroxycinnamoyltransferase (HCMLCOAHCLT)
   Caffeoyl-CoA + Cyanin <=> Cyanidin 3-glucoside 5-caffeoylglucoside + Coenzyme A + proton  (cytoplasm)
   Genes: HPNQ315_RS07300

6. hydroxycinnamoyl-CoA:anthocyanidin 3,5-diglucoside 5-O-glucoside-6-O-hydroxycinnamoyltransferase (HCMLCOAHCT)
   4-coumaroyl-CoA(4-) + Cyanin <=> Cyanidin 3-O-beta-D-glucoside 5-O-(6-coumaroyl-beta-D-glucoside) + Coenzyme A  (cytoplasm)
   Genes: HPNQ315_RS07300

7. Malonyl-CoA:anthranilate N-malonyltransferase (MCOAMT)
   anthranilate + Malonyl-CoA <=> Coenzyme A + N-Malonylanthranilate  (cytoplasm)
   Genes: HPNQ315_RS06980 or WP_000608560.1

8. S-adenosyl-L-methionine:16-methoxy-2,3-dihydro-3-hydroxytabersonine N-methyltransferase (MDHHTMT)
   16-Methoxy-2,3-dihydro-3-hydroxytabersonine + S-Adenosyl-L-methionine <=> S-Adenosyl-L-homocysteine + Deacetoxyvindoline + proton  (cytoplasm)
   Genes: HPNQ315_RS04375 or WP_000062696.1

9. S-Adenosyl-L-methionine:5,7,4-trihydroxyflavone 4-O-methyltransferase (SMTHFMT)
   S-Adenosyl-L-methionine + Apigenin <=> Acacetin + S-Adenosyl-L-homocysteine + proton  (cytoplasm)
   Genes: HPNQ315_RS03895

10. (R)-mandelate:NAD+ 2-oxidoreductase (MNDLTOR)
   Nicotinamide adenine dinucleotide + (R)-Mandelate <=> Benzoylformate + proton + Nicotinamide adenine dinucleotide - reduced  (cytoplasm)
   Genes: WP_000861050.1 or HPNQ315_RS02180

11. (R)-(+)-Citronellal:NAD+ Oxidoreductase (RCTRNLOR)
   Water + Nicotinamide adenine dinucleotide + (R)-(+)-Citronellal <=> Citronellate + 2 proton + Nicotinamide adenine dinucleotide - reduced  (cytoplasm)
   Genes: HPNQ315_RS02180 or WP_000861050.1

12. (S)-(-)-Citronellal:NAD+ Oxidoreductase (SCTRNLOR)
   Water + Nicotinamide adenine dinucleotide + (S)-3,7-Dimethyloct-6-enal <=> Citronellate + 2 proton + Nicotinamide adenine dinucleotide - reduced  (cytoplasm)
   Genes: WP_000861050.1 or HPNQ315_RS02180

Genes: HPNQ315_RS07300, HPNQ315_RS06980, WP_000608560.1, HPNQ315_RS04375, WP_000062696.1, WP_000861050.1, HPNQ315_RS02180, HPNQ315_RS03895